Transport, Inner Membrane in an organism or community that the file does not name (part 1 of 2)
Subsystem of E. coli iJR904 (bioasp/meneco-pp), a genome-scale metabolic model of an organism or community that the file does not name. It holds 230 reactions.
The model file names no subsystems; reactions are grouped by the subsystem or pathway that their identifiers have in BiGG, VMH, KEGG or MetaCyc, so a group may be only a fragment of its pathway.

1. 1,2 diacylglycerol transport via flipping (periplasm to cytoplasm, n-C12:0)
   1,2-Diacyl-sn-glycerol (didodecanoyl, n-C12:0) [periplasm] => 1,2-Diacyl-sn-glycerol (didodecanoyl, n-C12:0) [cytosol]

2. 1,2 diacylglycerol transport via flipping (periplasm to cytoplasm, n-C14:0)
   1,2-Diacyl-sn-glycerol (ditetradecanoyl, n-C14:0) [periplasm] => 1,2-Diacyl-sn-glycerol (ditetradecanoyl, n-C14:0) [cytosol]

3. 1,2 diacylglycerol transport via flipping (periplasm to cytoplasm, n-C14:1)
   1,2-Diacyl-sn-glycerol (ditetradec-7-enoyl, n-C14:1) [periplasm] => 1,2-Diacyl-sn-glycerol (ditetradec-7-enoyl, n-C14:1) [cytosol]

4. 1,2 diacylglycerol transport via flipping (periplasm to cytoplasm, n-C16:1)
   1,2-Diacyl-sn-glycerol (dihexadec-9-enoyl, n-C16:1) [periplasm] => 1,2-Diacyl-sn-glycerol (dihexadec-9-enoyl, n-C16:1) [cytosol]

5. 1,2 diacylglycerol transport via flipping (periplasm to cytoplasm, n-C18:0)
   1,2-Diacyl-sn-glycerol (dioctadecanoyl, n-C18:0) [periplasm] => 1,2-Diacyl-sn-glycerol (dioctadecanoyl, n-C18:0) [cytosol]

6. 1,2 diacylglycerol transport via flipping (periplasm to cytoplasm, n-C18:1)
   1,2-Diacyl-sn-glycerol (dioctadec-11-enoyl, n-C18:1) [periplasm] => 1,2-Diacyl-sn-glycerol (dioctadec-11-enoyl, n-C18:1) [cytosol]

7. (R)-Propane-1,2-diol facilitated transport (periplasm)
   (R)-Propane-1,2-diol [periplasm] <=> (R)-Propane-1,2-diol [cytosol]

8. (S)-Propane-1,2-diol facilitated transport (periplasm)
   (S)-Propane-1,2-diol [periplasm] <=> (S)-Propane-1,2-diol [cytosol]

9. 1,4-alpha-D-glucan transport via ABC system (periplasm)
   1,4-alpha-D-glucan [periplasm] + ATP C10H12N5O13P3 [cytosol] + H2O [cytosol] => ADP C10H12N5O10P2 [cytosol] + H+ [cytosol] + Phosphate [cytosol] + 1,4-alpha-D-glucan [cytosol]

10. 2,3-diaminopropionate transport in via proton symport
   2,3-diaminopropionate [periplasm] + H+ [periplasm] => H+ [cytosol] + 2,3-diaminopropionate [cytosol]

11. 2-Acyl-sn-glycero-3-phosphatidate (n-C12:0) transporter via facilitated diffusion (periplasm)
   2-dodecanoyl-sn-glycerol 3-phosphate [periplasm] => 2-dodecanoyl-sn-glycerol 3-phosphate [cytosol]

12. 2-Acyl-sn-glycero-3-phosphatidate (n-C14:0) transporter via facilitated diffusion (periplasm)
   2-tetradecanoyl-sn-glycerol 3-phosphate [periplasm] => 2-tetradecanoyl-sn-glycerol 3-phosphate [cytosol]

13. 2-Acyl-sn-glycero-3-phosphatidate (n-C14:1) transporter via facilitated diffusion (periplasm)
   2-tetradec-7-enoyl-sn-glycerol 3-phosphate [periplasm] => 2-tetradec-7-enoyl-sn-glycerol 3-phosphate [cytosol]

14. 2-Acyl-sn-glycero-3-phosphatidate (n-C16:0) transporter via facilitated diffusion (periplasm)
   2-hexadecanoyl-sn-glycerol 3-phosphate [periplasm] => 2-hexadecanoyl-sn-glycerol 3-phosphate [cytosol]

15. 2-Acyl-sn-glycero-3-phosphatidate (n-C16:1) transporter via facilitated diffusion (periplasm)
   2-hexadec-9-enoyl-sn-glycerol 3-phosphate [periplasm] => 2-hexadec-9-enoyl-sn-glycerol 3-phosphate [cytosol]

16. 2-Acyl-sn-glycero-3-phosphatidate (n-C18:0) transporter via facilitated diffusion (periplasm)
   2-octadecanoyl-sn-glycerol 3-phosphate [periplasm] => 2-octadecanoyl-sn-glycerol 3-phosphate [cytosol]

17. 2-Acyl-sn-glycero-3-phosphatidate (n-C18:1) transporter via facilitated diffusion (periplasm)
   2-octadec-11-enoyl-sn-glycerol 3-phosphate [periplasm] => 2-octadec-11-enoyl-sn-glycerol 3-phosphate [cytosol]

18. 2-Acyl-sn-glycero-3-phosphoethanolamine (n-C14:0) transporter via facilitated diffusion (periplasm)
   2-Acyl-sn-glycero-3-phosphoethanolamine (n-C14:0) [periplasm] => 2-Acyl-sn-glycero-3-phosphoethanolamine (n-C14:0) [cytosol]

19. 2-Acyl-sn-glycero-3-phosphoethanolamine (n-C14:1) transporter via facilitated diffusion (periplasm)
   2-Acyl-sn-glycero-3-phosphoethanolamine (n-C14:1) [periplasm] => 2-Acyl-sn-glycero-3-phosphoethanolamine (n-C14:1) [cytosol]

20. 2-Acyl-sn-glycero-3-phosphoethanolamine (n-C16:0) transporter via facilitated diffusion (periplasm)
   2-Acyl-sn-glycero-3-phosphoethanolamine (n-C16:0) [periplasm] => 2-Acyl-sn-glycero-3-phosphoethanolamine (n-C16:0) [cytosol]

21. 2-Acyl-sn-glycero-3-phosphoethanolamine (n-C16:1) transporter via facilitated diffusion (periplasm)
   2-Acyl-sn-glycero-3-phosphoethanolamine (n-C16:1) [periplasm] => 2-Acyl-sn-glycero-3-phosphoethanolamine (n-C16:1) [cytosol]

22. 2-Acyl-sn-glycero-3-phosphoethanolamine (n-C18:0) transporter via facilitated diffusion (periplasm)
   2-Acyl-sn-glycero-3-phosphoethanolamine (n-C18:0) [periplasm] => 2-Acyl-sn-glycero-3-phosphoethanolamine (n-C18:0) [cytosol]

23. 2-Acyl-sn-glycero-3-phosphoethanolamine (n-C18:1) transporter via facilitated diffusion (periplasm)
   2-Acyl-sn-glycero-3-phosphoethanolamine (n-C18:1) [periplasm] => 2-Acyl-sn-glycero-3-phosphoethanolamine (n-C18:1) [cytosol]

24. 2-Acyl-sn-glycero-3-phosphoglycerol (n-C12:0) transporter via facilitated diffusion (periplasm)
   2-Acyl-sn-glycero-3-phosphoglycerol (n-C12:0) [periplasm] => 2-Acyl-sn-glycero-3-phosphoglycerol (n-C12:0) [cytosol]

25. 2-Acyl-sn-glycero-3-phosphoglycerol (n-C16:0) transporter via facilitated diffusion (periplasm)
   2-Acyl-sn-glycero-3-phosphoglycerol (n-C16:0) [periplasm] => 2-Acyl-sn-glycero-3-phosphoglycerol (n-C16:0) [cytosol]

26. 2-Acyl-sn-glycero-3-phosphoglycerol (n-C16:1) transporter via facilitated diffusion (periplasm)
   2-Acyl-sn-glycero-3-phosphoglycerol (n-C16:1) [periplasm] => 2-Acyl-sn-glycero-3-phosphoglycerol (n-C16:1) [cytosol]

27. 2-Acyl-sn-glycero-3-phosphoglycerol (n-C18:0) transporter via facilitated diffusion (periplasm)
   2-Acyl-sn-glycero-3-phosphoglycerol (n-C18:0) [periplasm] => 2-Acyl-sn-glycero-3-phosphoglycerol (n-C18:0) [cytosol]

28. 2-Acyl-sn-glycero-3-phosphoglycerol (n-C18:1) transporter via facilitated diffusion (periplasm)
   2-Acyl-sn-glycero-3-phosphoglycerol (n-C18:1) [periplasm] => 2-Acyl-sn-glycero-3-phosphoglycerol (n-C18:1) [cytosol]

29. 5-Dehydro-D-gluconate transport via proton symport, reversible (periplasm)
   5-Dehydro-D-gluconate [periplasm] + H+ [periplasm] <=> 5-Dehydro-D-gluconate [cytosol] + H+ [cytosol]

30. Acetoacetate transport via proton symport  (periplasm)
   Acetoacetate [periplasm] + H+ [periplasm] <=> H+ [cytosol] + Acetoacetate [cytosol]

31. N-Acetyl-D-glucosamine transport via PEP:Pyr PTS  (periplasm)
   N-Acetyl-D-glucosamine [periplasm] + Phosphoenolpyruvate [cytosol] => Pyruvate [cytosol] + N-Acetyl-D-glucosamine 6-phosphate [cytosol]

32. Pyruvate reversible transport via proton symport (periplasm)
   H+ [periplasm] + Pyruvate [periplasm] <=> Pyruvate [cytosol] + H+ [cytosol]

33. N-acetylneuraminate proton symport (periplasm)
   N-Acetylneuraminate [periplasm] + H+ [periplasm] => H+ [cytosol] + N-Acetylneuraminate [cytosol]

34. O-Acetyl-L-serine export via facilitated transport
   O-Acetyl-L-serine [cytosol] => O-Acetyl-L-serine [periplasm]

35. Acetate reversible transport via proton symport (periplasm)
   Acetate [periplasm] + H+ [periplasm] <=> Acetate [cytosol] + H+ [cytosol]

36. Adenine transport via proton symport (reversible) (periplasm)
   Adenine [periplasm] + H+ [periplasm] <=> H+ [cytosol] + Adenine [cytosol]

37. Adenosine transport in via proton symport (periplasm)
   Adenosine [periplasm] + H+ [periplasm] => H+ [cytosol] + Adenosine [cytosol]

38. Adenosylcobalamin transport via ABC system (periplasm)
   Adenosylcobalamin [periplasm] + ATP C10H12N5O13P3 [cytosol] + H2O [cytosol] => ADP C10H12N5O10P2 [cytosol] + H+ [cytosol] + Adenosylcobalamin [cytosol] + Phosphate [cytosol]

39. 2-oxoglutarate reversible transport via symport (periplasm)
   2-Oxoglutarate [periplasm] + H+ [periplasm] <=> H+ [cytosol] + 2-Oxoglutarate [cytosol]

40. D-alanyl-D-alanine (DalaDala) transport via ABC system (periplasm)
   D-Alanyl-D-alanine [periplasm] + ATP C10H12N5O13P3 [cytosol] + H2O [cytosol] => ADP C10H12N5O10P2 [cytosol] + H+ [cytosol] + D-Alanyl-D-alanine [cytosol] + Phosphate [cytosol]

41. L-alanine transport via ABC system (periplasm)
   ala-L [periplasm] + ATP C10H12N5O13P3 [cytosol] + H2O [cytosol] => ADP C10H12N5O10P2 [cytosol] + H+ [cytosol] + ala-L [cytosol] + Phosphate [cytosol]

42. L-alanine transport in via proton symport (periplasm)
   ala-L [periplasm] + H+ [periplasm] => H+ [cytosol] + ala-L [cytosol]

43. Allantoin transport in via proton symport (periplasm)
   Allantoin [periplasm] + H+ [periplasm] <=> H+ [cytosol] + Allantoin [cytosol]

44. D-allose transport via ABC system (periplasm)
   all-D [periplasm] + ATP C10H12N5O13P3 [cytosol] + H2O [cytosol] => ADP C10H12N5O10P2 [cytosol] + H+ [cytosol] + all-D [cytosol] + Phosphate [cytosol]

45. Aerobactin transport via ABC system (periplasm)
   arbtn-fe3 [periplasm] + ATP C10H12N5O13P3 [cytosol] + H2O [cytosol] => ADP C10H12N5O10P2 [cytosol] + H+ [cytosol] + arbtn-fe3 [cytosol] + Phosphate [cytosol]

46. Arginine/agmatine antiport (periplasm)
   Agmatine [cytosol] + arg-L [periplasm] <=> arg-L [cytosol] + Agmatine [periplasm]

47. L-arginine transport via ABC system (periplasm), EC 3.6.3.21
   arg-L [periplasm] + ATP C10H12N5O13P3 [cytosol] + H2O [cytosol] => ADP C10H12N5O10P2 [cytosol] + H+ [cytosol] + arg-L [cytosol] + Phosphate [cytosol]

48. L-ascorbate transport via PEP:Pyr PTS (periplasm)
   ascb-L [periplasm] + Phosphoenolpyruvate [cytosol] => Pyruvate [cytosol] + L-ascorbate-6-phosphate [cytosol]

49. L-asparagine transport via ABC system (periplasm)
   asn-L [periplasm] + ATP C10H12N5O13P3 [cytosol] + H2O [cytosol] => ADP C10H12N5O10P2 [cytosol] + H+ [cytosol] + Phosphate [cytosol] + asn-L [cytosol]

50. Arsenite efflux via ATP hydrolysis (periplasm), EC 3.6.3.16
   Arsenite [cytosol] + ATP C10H12N5O13P3 [cytosol] + H2O [cytosol] => ADP C10H12N5O10P2 [cytosol] + H+ [cytosol] + Phosphate [cytosol] + Arsenite [periplasm]

51. L-asparate transport via proton symport (3 H) (periplasm)
   asp-L [periplasm] + 3 H+ [periplasm] => 3 H+ [cytosol] + asp-L [cytosol]

52. Butanesulfonate transport via ABC system (periplasm)
   ATP C10H12N5O13P3 [cytosol] + Butanesulfonate [periplasm] + H2O [cytosol] => Butanesulfonate [cytosol] + ADP C10H12N5O10P2 [cytosol] + H+ [cytosol] + Phosphate [cytosol]

53. Butyrate transport via proton symport, reversible (periplasm)
   Butyrate (n-C4:0) [periplasm] + H+ [periplasm] <=> Butyrate (n-C4:0) [cytosol] + H+ [cytosol]

54. Cob(1)alamin transport via ABC system (periplasm), EC 3.6.3.33
   ATP C10H12N5O13P3 [cytosol] + Cob(I)alamin [periplasm] + H2O [cytosol] => ADP C10H12N5O10P2 [cytosol] + H+ [cytosol] + Cob(I)alamin [cytosol] + Phosphate [cytosol]

55. L-Cysteinylglycine (Cys-Gly) transport via ABC system (periplasm)
   ATP C10H12N5O13P3 [cytosol] + Cys Gly C5H10N2O3S [periplasm] + H2O [cytosol] => ADP C10H12N5O10P2 [cytosol] + H+ [cytosol] + Cys Gly C5H10N2O3S [cytosol] + Phosphate [cytosol]

56. Choline transport via ABC system (periplasm)
   ATP C10H12N5O13P3 [cytosol] + Choline C5H14NO [periplasm] + H2O [cytosol] => Choline C5H14NO [cytosol] + ADP C10H12N5O10P2 [cytosol] + H+ [cytosol] + Phosphate [cytosol]

57. Choline transport via proton symport (periplasm)
   Choline C5H14NO [periplasm] + H+ [periplasm] => Choline C5H14NO [cytosol] + H+ [cytosol]

58. CO2 transporter via diffusion (periplasm)
   CO2 [periplasm] <=> CO2 [cytosol]

59. Coprogen transport via ABC system (periplasm)
   ATP C10H12N5O13P3 [cytosol] + Coprogen [periplasm] + H2O [cytosol] => ADP C10H12N5O10P2 [cytosol] + H+ [cytosol] + Phosphate [cytosol] + Coprogen [cytosol]

60. L-carnitine transport via ABC system (periplasm)
   ATP C10H12N5O13P3 [cytosol] + L-Carnitine [periplasm] + H2O [cytosol] => ADP C10H12N5O10P2 [cytosol] + H+ [cytosol] + Phosphate [cytosol] + L-Carnitine [cytosol]

61. Cytosine transport in via proton symport (periplasm)
   Cytosine [periplasm] + H+ [periplasm] => H+ [cytosol] + Cytosine [cytosol]

62. Crotonobetaine transport via ABC system (periplasm)
   ATP C10H12N5O13P3 [cytosol] + Crotonobetaine [periplasm] + H2O [cytosol] => ADP C10H12N5O10P2 [cytosol] + H+ [cytosol] + Crotonobetaine [cytosol] + Phosphate [cytosol]

63. Cronobetaine outward transport (H+ antiport)
   Crotonobetaine [periplasm] + H+ [periplasm] <=> H+ [cytosol] + Crotonobetaine [cytosol]

64. D-cysteine uptake via ABC system (periplasm)
   ATP C10H12N5O13P3 [cytosol] + cys-D [periplasm] + H2O [cytosol] => cys-D [cytosol] + ADP C10H12N5O10P2 [cytosol] + H+ [cytosol] + Phosphate [cytosol]

65. Cytidine transport in via proton symport (periplasm)
   Cytidine [periplasm] + H+ [periplasm] => H+ [cytosol] + Cytidine [cytosol]

66. Deoxyadenosine transport in via proton symport (periplasm)
   dad-2 [periplasm] + H+ [periplasm] => H+ [cytosol] + dad-2 [cytosol]

67. D-alanine transport in via proton symport (periplasm)
   ala-D [periplasm] + H+ [periplasm] => H+ [cytosol] + ala-D [cytosol]

68. M-diaminopimelic acid ABC transport (periplasm)
   Meso-2,6-Diaminoheptanedioate [periplasm] + ATP C10H12N5O13P3 [cytosol] + H2O [cytosol] => ADP C10H12N5O10P2 [cytosol] + H+ [cytosol] + Phosphate [cytosol] + Meso-2,6-Diaminoheptanedioate [cytosol]

69. 2-dehydro-3-deoxy-D-gluconate transport via proton symport, reversible (periplasm)
   2-Dehydro-3-deoxy-D-gluconate [periplasm] + H+ [periplasm] <=> H+ [cytosol] + 2-Dehydro-3-deoxy-D-gluconate [cytosol]

70. Deoxyguanosine transport in via proton symport (periplasm)
   Deoxyguanosine [periplasm] + H+ [periplasm] => H+ [cytosol] + Deoxyguanosine [cytosol]

71. D-serine transport in via proton symport (periplasm)
   H+ [periplasm] + ser-D [periplasm] => H+ [cytosol] + ser-D [cytosol]

72. Deoxyuridine transport in via proton symport (periplasm)
   Deoxyuridine [periplasm] + H+ [periplasm] => H+ [cytosol] + Deoxyuridine [cytosol]

73. D-lactate transport via proton symport (periplasm)
   H+ [periplasm] + lac-D [periplasm] <=> H+ [cytosol] + lac-D [cytosol]

74. Ethanolamine transport in via proton symport
   Ethanolamine [periplasm] + H+ [periplasm] => H+ [cytosol] + Ethanolamine [cytosol]

75. Ethanesulfonate transport via ABC system (periplasm)
   ATP C10H12N5O13P3 [cytosol] + Ethanesulfonate [periplasm] + H2O [cytosol] => ADP C10H12N5O10P2 [cytosol] + H+ [cytosol] + Ethanesulfonate [cytosol] + Phosphate [cytosol]

76. Ethanol reversible transport via proton symport (periplasm)
   Ethanol [periplasm] + H+ [periplasm] <=> H+ [cytosol] + Ethanol [cytosol]

77. Fructose-6-phosphate transport via phosphate antiport (periplasm)
   D-Fructose 6-phosphate [periplasm] + 2 Phosphate [cytosol] => 2 Phosphate [periplasm] + D-Fructose 6-phosphate [cytosol]

78. Formaldehyde transport via diffusion (periplasm)
   Formaldehyde [periplasm] <=> Formaldehyde [cytosol]

79. Enterochelin transport (secretion)
   Enterochelin [cytosol] + H+ [periplasm] => H+ [cytosol] + Enterochelin [periplasm]

80. Formate transport via diffusion (cytoplasm to periplasm)
   Formate [cytosol] => Formate [periplasm]

81. Fructose transport via PEP:Pyr PTS (f6p generating) (periplasm)
   D-Fructose [periplasm] + Phosphoenolpyruvate [cytosol] => Pyruvate [cytosol] + D-Fructose 6-phosphate [cytosol]

82. D-fructose transport via PEP:Pyr PTS (periplasm)
   D-Fructose [periplasm] + Phosphoenolpyruvate [cytosol] => Pyruvate [cytosol] + D-Fructose 1-phosphate [cytosol]

83. Fumarate transport via proton symport (2 H) (periplasm)
   Fumarate [periplasm] + 2 H+ [periplasm] => 2 H+ [cytosol] + Fumarate [cytosol]

84. Fumarate transport via proton symport (3 H) (periplasm)
   Fumarate [periplasm] + 3 H+ [periplasm] => 3 H+ [cytosol] + Fumarate [cytosol]

85. Sn-glycerol-3-phosphocholine transport via ABC system (periplasm)
   ATP C10H12N5O13P3 [cytosol] + Sn-Glycero-3-phosphocholine [periplasm] + H2O [cytosol] => Sn-Glycero-3-phosphocholine [cytosol] + ADP C10H12N5O10P2 [cytosol] + H+ [cytosol] + Phosphate [cytosol]

86. Sn-glycerol-3-phosphoethanolamine transport via ABC system (periplasm)
   ATP C10H12N5O13P3 [cytosol] + Sn-Glycero-3-phosphoethanolamine [periplasm] + H2O [cytosol] => Sn-Glycero-3-phosphoethanolamine [cytosol] + ADP C10H12N5O10P2 [cytosol] + H+ [cytosol] + Phosphate [cytosol]

87. Sn-glycerol-3-phosphoethanolamine transport via ABC system (periplasm)
   ATP C10H12N5O13P3 [cytosol] + Sn-Glycero-3-phospho-1-inositol [periplasm] + H2O [cytosol] => Sn-Glycero-3-phospho-1-inositol [cytosol] + ADP C10H12N5O10P2 [cytosol] + H+ [cytosol] + Phosphate [cytosol]

88. Sn-glycerol-3-phosphoserine transport via ABC system (periplasm)
   ATP C10H12N5O13P3 [cytosol] + Glycerophosphoserine [periplasm] + H2O [cytosol] => ADP C10H12N5O10P2 [cytosol] + H+ [cytosol] + Phosphate [cytosol] + Glycerophosphoserine [cytosol]

89. Glucose-6-phosphate transport via phosphate antiport (periplasm)
   D-Glucose 6-phosphate [periplasm] + 2 Phosphate [cytosol] => D-Glucose 6-phosphate [cytosol] + 2 Phosphate [periplasm]

90. L-galactonate transport via proton symport (periplasm)
   galctn-L [periplasm] + H+ [periplasm] => H+ [cytosol] + galctn-L [cytosol]

91. D-galactarte transport via proton symport, reversible (periplasm)
   galct-D [periplasm] + H+ [periplasm] <=> H+ [cytosol] + galct-D [cytosol]

92. D-galacturonate transport via proton symport, reversible (periplasm)
   D-Galacturonate [periplasm] + H+ [periplasm] <=> D-Galacturonate [cytosol] + H+ [cytosol]

93. D-galactose transport via ABC system (periplasm), EC 3.6.3.17
   ATP C10H12N5O13P3 [cytosol] + D-Galactose [periplasm] + H2O [cytosol] => ADP C10H12N5O10P2 [cytosol] + H+ [cytosol] + D-Galactose [cytosol] + Phosphate [cytosol]

94. D-galactose transport in via proton symport (periplasm)
   D-Galactose [periplasm] + H+ [periplasm] => H+ [cytosol] + D-Galactose [cytosol]

95. D-glucosamine transport via PEP:Pyr PTS (periplasm)
   D-Glucosamine [periplasm] + Phosphoenolpyruvate [cytosol] => Pyruvate [cytosol] + D-Glucosamine 6-phosphate [cytosol]

96. D-gluconate transport via proton symport, reversible (periplasm)
   D-Gluconate [periplasm] + H+ [periplasm] <=> H+ [cytosol] + D-Gluconate [cytosol]

97. D-glucarate transport via proton symport, reversible (periplasm)
   D-Glucarate [periplasm] + H+ [periplasm] <=> H+ [cytosol] + D-Glucarate [cytosol]

98. D-glucuronate transport via proton symport, reversible (periplasm)
   D-Glucuronate [periplasm] + H+ [periplasm] <=> H+ [cytosol] + D-Glucuronate [cytosol]

99. D-glucose transport via ABC system (periplasm), EC 3.6.3.17
   ATP C10H12N5O13P3 [cytosol] + glc-D [periplasm] + H2O [cytosol] => ADP C10H12N5O10P2 [cytosol] + H+ [cytosol] + Phosphate [cytosol] + glc-D [cytosol]

100. D-glucose transport via PEP:Pyr PTS (periplasm)
   glc-D [periplasm] + Phosphoenolpyruvate [cytosol] => Pyruvate [cytosol] + D-Glucose 6-phosphate [cytosol]

101. D-glucose transport in via proton symport (periplasm)
   glc-D [periplasm] + H+ [periplasm] => H+ [cytosol] + glc-D [cytosol]

102. L-glutamine transport via ABC system (periplasm), EC 3.6.3.21
   ATP C10H12N5O13P3 [cytosol] + gln-L [periplasm] + H2O [cytosol] => ADP C10H12N5O10P2 [cytosol] + H+ [cytosol] + Phosphate [cytosol] + gln-L [cytosol]

103. L-glutamate transport via proton symport, reversible (periplasm)
   glu-L [periplasm] + H+ [periplasm] <=> H+ [cytosol] + glu-L [cytosol]

104. 4-aminobutyrate/glutamate antiport (periplasm)
   4-Aminobutanoate [cytosol] + glu-L [periplasm] <=> glu-L [cytosol] + 4-Aminobutanoate [periplasm]

105. 4-aminobutyrate transport in via proton symport (periplasm)
   4-Aminobutanoate [periplasm] + H+ [periplasm] => H+ [cytosol] + 4-Aminobutanoate [cytosol]

106. Na+/glutamate symport (periplasm)
   glu-L [periplasm] + Sodium [periplasm] => glu-L [cytosol] + Sodium [cytosol]

107. Glyceraldehyde facilitated diffusion (periplasm)
   D-Glyceraldehyde [periplasm] <=> D-Glyceraldehyde [cytosol]

108. Sn-Glycerol 3-phosphate transport via ABC system (periplasm), EC 3.6.3.20
   ATP C10H12N5O13P3 [cytosol] + Glycerol 3-phosphate [periplasm] + H2O [cytosol] => ADP C10H12N5O10P2 [cytosol] + H+ [cytosol] + Phosphate [cytosol] + Glycerol 3-phosphate [cytosol]

109. Glycerol-3-phosphate : phosphate antiporter (periplasm)
   Glycerol 3-phosphate [periplasm] + Phosphate [cytosol] => Phosphate [periplasm] + Glycerol 3-phosphate [cytosol]

110. D-glycerate transport via proton symport, reversible (periplasm)
   (R)-Glycerate [periplasm] + H+ [periplasm] <=> H+ [cytosol] + (R)-Glycerate [cytosol]

111. Glycolate transport via proton symport, reversible (periplasm)
   Glycolate C2H3O3 [periplasm] + H+ [periplasm] <=> H+ [cytosol] + Glycolate C2H3O3 [cytosol]

112. Glycolate transport via sodium symport (periplasm)
   Glycolate C2H3O3 [periplasm] + Sodium [periplasm] => Sodium [cytosol] + Glycolate C2H3O3 [cytosol]

113. Glycerol transport via channel (periplasm)
   Glycerol [cytosol] <=> Glycerol [periplasm]

114. Glycine transport in via proton symport (periplasm)
   Glycine [periplasm] + H+ [periplasm] => H+ [cytosol] + Glycine [cytosol]

115. Glycine transport in via sodium symport (periplasm)
   Glycine [periplasm] + Sodium [periplasm] => Sodium [cytosol] + Glycine [cytosol]

116. Guanine transport in via proton symport (periplasm)
   Guanine [periplasm] + H+ [periplasm] => H+ [cytosol] + Guanine [cytosol]

117. Guanine transport via diffusion (periplasm)
   Guanine [periplasm] <=> Guanine [cytosol]

118. H2s transport (periplasm)
   Hydrogen sulfide [cytosol] => Hydrogen sulfide [periplasm]

119. Hydrogen transport diffusion (periplasm)
   Hydrogen [periplasm] <=> Hydrogen [cytosol]

120. 3-hydroxycinnamic acid transport via proton symport, reversible (periplasm)
   3-hydroxycinnamic acid [periplasm] + H+ [periplasm] <=> H+ [cytosol] + 3-hydroxycinnamic acid [cytosol]

121. Hexanoate transport via proton symport, reversible (periplasm)
   H+ [periplasm] + Hexanoate (n-C6:0) [periplasm] <=> Hexanoate (n-C6:0) [cytosol] + H+ [cytosol]

122. L-homoserineserine efflux via proton symport
   H+ [periplasm] + hom-L [cytosol] => H+ [cytosol] + hom-L [periplasm]